Methane metabolism in Thermobifida fusca YX
Subsystem of KBase model GCF_000012405.1, a genome-scale metabolic model of Thermobifida fusca YX. It holds 3 reactions and 3 genes.
The model file names no subsystems; reactions are grouped by the subsystem or pathway that their identifiers have in BiGG, VMH, KEGG or MetaCyc, so a group may be only a fragment of its pathway.

reaction | equation | compartment | EC | gene rule | PMID
ATP:D-fructose-6-phosphate 1-phosphotransferase | ATP + D-fructose-6-phosphate <=> ADP + H+ + D-fructose-1,6-bisphosphate | cytosol | 2.7.1.11 | TFU_RS05180 | -
D-Fructose-1,6-bisphosphate 1-phosphohydrolase | H2O + D-fructose-1,6-bisphosphate => Phosphate + D-fructose-6-phosphate | cytosol | 3.1.3.11 | glpX | -
D-fructose-1,6-bisphosphate D-glyceraldehyde-3-phosphate-lyase (glycerone-phosphate-forming) | D-fructose-1,6-bisphosphate <=> Glycerone-phosphate + Glyceraldehyde3-phosphate | cytosol | 4.1.2.13 | fbaA | -